A KEGG organism pathway
Organism: Cupriavidus sp. KK10 (Prokaryotes > Bacteria > Betaproteobacteria > Cupriavidus)
Projected from a reference pathway through KEGG orthologs, so not all of it need apply to this organism.

## Reactions
  Formaldehyde => Formate. Formaldehyde + NAD+ + H2O <=> Formate + NADH + H+ (R00604, EC 1.2.1.46). Catalysed by glutathione-independent formaldehyde dehydrogenase: fdhA (KB879_15050).
  2-Chloroethanol => Chloroacetaldehyde. 2-Chloroethanol + 2 Ferricytochrome c <=> Chloroacetaldehyde + 2 Ferrocytochrome c + 2 H+ (R05285, EC 1.1.2.8). Catalysed by alcohol dehydrogenase (cytochrome c): KB879_10010.
  Chloroacetaldehyde => Chloroacetic acid. Chloroacetaldehyde + NAD+ + H2O <=> Chloroacetic acid + NADH + H+ (R05286, EC 1.2.1.3). Catalysed by aldehyde dehydrogenase (NAD+): KB879_21885, KB879_03980, KB879_35265, KB879_32280, KB879_32360.
  Chloroacetic acid => Glycolate. Chloroacetic acid + H2O <=> Glycolate + Hydrochloric acid (R05287, EC 3.8.1.2, 3.8.1.3). Catalysed by 2-haloacid dehalogenase: KB879_23015, KB879_35745; haloacetate dehalogenase: KB879_00870, KB879_33525.
  trans-3-Chloro-2-propene-1-ol => trans-3-Chloroallyl aldehyde. trans-3-Chloro-2-propene-1-ol + NAD+ <=> trans-3-Chloroallyl aldehyde + NADH + H+ (R05233, EC 1.1.1.1). Catalysed by S-(hydroxymethyl)glutathione dehydrogenase / alcohol dehydrogenase: KB879_10795, KB879_15100, KB879_35250, KB879_32330; alcohol dehydrogenase, propanol-preferring: KB879_11925; alcohol dehydrogenase: KB879_11895.
  trans-3-Chloroallyl aldehyde => trans-3-Chloroacrylic acid. trans-3-Chloroallyl aldehyde + H2O <=> trans-3-Chloroacrylic acid + 2 H+ (R05237, EC 1.2.1.3). Catalysed by aldehyde dehydrogenase (NAD+): KB879_21885, KB879_03980, KB879_35265, KB879_32280, KB879_32360.
  cis-3-Chloro-2-propene-1-ol => cis-3-Chloroallyl aldehyde. cis-3-Chloro-2-propene-1-ol + NAD+ <=> cis-3-Chloroallyl aldehyde + NADH + H+ (R05234, EC 1.1.1.1). Catalysed by S-(hydroxymethyl)glutathione dehydrogenase / alcohol dehydrogenase: KB879_10795, KB879_15100, KB879_35250, KB879_32330; alcohol dehydrogenase, propanol-preferring: KB879_11925; alcohol dehydrogenase: KB879_11895.
  cis-3-Chloroallyl aldehyde => cis-3-Chloroacrylic acid. cis-3-Chloroallyl aldehyde + H2O <=> cis-3-Chloroacrylic acid + 2 H+ (R05238, EC 1.2.1.3). Catalysed by aldehyde dehydrogenase (NAD+): KB879_21885, KB879_03980, KB879_35265, KB879_32280, KB879_32360.

Name of this pathway: Chloroalkane and chloroalkene degradation - Cupriavidus sp. KK10
KEGG pathway cuk00625
Class: Metabolism > Xenobiotics biodegradation and metabolism
